GCA_051201525.1 (dienerlab/2026_strain_course): 1,3-propanediol biosynthesis (engineered)
Organism: an organism or community that the file does not name
62 reactions and 8 genes.

reaction | equation | compartment | EC | gene rule | PMID
rxn00216_c0: ATP:D-glucose 6-phosphotransferase | ATP + D-Glucose -> H+ + ADP + D-glucose-6-phosphate | cytosol | 2.7.1.1, 2.7.1.2 | CP170812_1_29 | -
rxn00558_c0: D-glucose-6-phosphate aldose-ketose-isomerase | D-glucose-6-phosphate <-> D-fructose-6-phosphate | cytosol | 5.3.1.9 | CP170812_1_2086 or CP170812_1_2906 | -
rxn00545_c0: ATP:D-fructose-6-phosphate 1-phosphotransferase | ATP + D-fructose-6-phosphate -> H+ + ADP + D-fructose-1,6-bisphosphate | cytosol | 2.7.1.11 | CP170812_1_1728 or CP170812_1_833 | -
rxn00786_c0: D-fructose-1,6-bisphosphate D-glyceraldehyde-3-phosphate-lyase (glycerone-phosphate-forming) | D-fructose-1,6-bisphosphate <-> Glycerone-phosphate + Glyceraldehyde3-phosphate | cytosol | 4.1.2.13 | CP170812_1_2464 or CP170812_1_726 | -
rxn00611_c0: sn-Glycerol-3-phosphate:NAD+ 2-oxidoreductase | H+ + NADH + Glycerone-phosphate -> NAD + Glycerol-3-phosphate | cytosol | 1.1.1.94 | CP170812_1_972 | -
rxn01334_c0: Sedoheptulose 1,7-bisphosphate D-glyceraldehyde-3-phosphate-lyase | Sedoheptulose 1,7-bisphosphate <-> Glycerone-phosphate + D-Erythrose4-phosphate | cytosol | 4.1.2.13 | CP170812_1_2464 or CP170812_1_726 | -
rxn01870_c0: D-Fructose 1-phosphate D-glyceraldehyde-3-phosphate-lyase | D-fructose-1-phosphate <-> Glycerone-phosphate + D-Glyceraldehyde | cytosol | 4.1.2.13 | CP170812_1_2464 or CP170812_1_726 | -
rxn15116_c0: beta-D-fructose-1,6-bisphosphate D-glyceraldehyde-3-phosphate-lyase (glycerone-phosphate-forming) | 1,6-di-O-phosphonato-beta-D-fructofuranose <-> Glycerone-phosphate + Glyceraldehyde3-phosphate | cytosol | 4.1.2.13 | CP170812_1_2464 or CP170812_1_726 | -
rxn00554_c0: CTP:D-fructose-6-phosphate 1-phosphotransferase | CTP + D-fructose-6-phosphate -> H+ + CDP + D-fructose-1,6-bisphosphate | cytosol | 2.7.1.11 | CP170812_1_1728 or CP170812_1_833 | -
rxn00556_c0: UTP:D-fructose-6-phosphate 1-phosphotransferase | UTP + D-fructose-6-phosphate -> H+ + UDP + D-fructose-1,6-bisphosphate | cytosol | 2.7.1.11 | CP170812_1_1728 or CP170812_1_833 | -
rxn00557_c0: ITP:D-fructose-6-phosphate 1-phosphotransferase | ITP + D-fructose-6-phosphate -> H+ + IDP + D-fructose-1,6-bisphosphate | cytosol | 2.7.1.11 | CP170812_1_1728 or CP170812_1_833 | -
rxn02380_c0: beta-D-Glucose 6-phosphate ketol-isomerase | beta-D-Glucose 6-phosphate <-> D-fructose-6-phosphate | cytosol | 5.3.1.9 | CP170812_1_2086 or CP170812_1_2906 | -
rxn01977_c0: alpha-D-Glucose 6-phosphate ketol-isomerase | D-glucose-6-phosphate <-> beta-D-Glucose 6-phosphate | cytosol | 5.3.1.9 | CP170812_1_2086 or CP170812_1_2906 | -
rxn00518_c0: ITP:D-glucose 6-phosphotransferase | D-Glucose + ITP -> H+ + D-glucose-6-phosphate + IDP | cytosol | 2.7.1.1, 2.7.1.2 | CP170812_1_29 | -
rxn00547_c0: ATP:D-fructose 6-phosphotransferase | ATP + D-Fructose -> H+ + ADP + D-fructose-6-phosphate | cytosol | 2.7.1.1, 2.7.1.2 | CP170812_1_29 | -
rxn00635_c0: ITP:D-fructose 6-phosphotransferase | ITP + D-Fructose -> H+ + IDP + D-fructose-6-phosphate | cytosol | 2.7.1.1, 2.7.1.2 | CP170812_1_29 | -
rxn00841_c0: dATP:D-glucose 6-phosphotransferase | D-Glucose + dATP -> H+ + D-glucose-6-phosphate + dADP | cytosol | 2.7.1.1, 2.7.1.2 | CP170812_1_29 | -
rxn00842_c0: dATP:D-fructose 6-phosphotransferase | D-Fructose + dATP -> H+ + D-fructose-6-phosphate + dADP | cytosol | 2.7.1.1, 2.7.1.2 | CP170812_1_29 | -
rxn00975_c0: ATP:D-mannose 6-phosphotransferase | ATP + D-Mannose -> H+ + ADP + D-mannose-6-phosphate | cytosol | 2.7.1.1, 2.7.1.2 | CP170812_1_29 | -
rxn00976_c0: ITP:D-mannose 6-phosphotransferase | ITP + D-Mannose -> H+ + IDP + D-mannose-6-phosphate | cytosol | 2.7.1.1, 2.7.1.2 | CP170812_1_29 | -
rxn00978_c0: dATP:D-mannose 6-phosphotransferase | dATP + D-Mannose -> H+ + dADP + D-mannose-6-phosphate | cytosol | 2.7.1.1, 2.7.1.2 | CP170812_1_29 | -
rxn01169_c0: ATP:beta-D-glucose 6-phosphotransferase | beta-D-Glucose + ATP -> H+ + ADP + beta-D-Glucose 6-phosphate | cytosol | 2.7.1.1, 2.7.1.2 | CP170812_1_29 | -
rxn01343_c0: ATP:Sedoheptulose 7-phosphate 1-phosphotransferase | ATP + Sedoheptulose7-phosphate -> H+ + ADP + Sedoheptulose 1,7-bisphosphate | cytosol | 2.7.1.11 | CP170812_1_1728 or CP170812_1_833 | -
rxn01346_c0: CTP:Sedoheptulose 7-phosphate 1-phosphotransferase | CTP + Sedoheptulose7-phosphate -> H+ + CDP + Sedoheptulose 1,7-bisphosphate | cytosol | 2.7.1.11 | CP170812_1_1728 or CP170812_1_833 | -
rxn01347_c0: UTP:Sedoheptulose 7-phosphate 1-phosphotransferase | UTP + Sedoheptulose7-phosphate -> H+ + UDP + Sedoheptulose 1,7-bisphosphate | cytosol | 2.7.1.11 | CP170812_1_1728 or CP170812_1_833 | -
rxn01348_c0: ITP:Sedoheptulose 7-phosphate 1-phosphotransferase | ITP + Sedoheptulose7-phosphate -> H+ + IDP + Sedoheptulose 1,7-bisphosphate | cytosol | 2.7.1.11 | CP170812_1_1728 or CP170812_1_833 | -
rxn01439_c0: ATP:D-glucosamine 6-phosphotransferase | ATP + GLUM -> H+ + ADP + D-Glucosamine phosphate | cytosol | 2.7.1.1, 2.7.1.2 | CP170812_1_29 | -
rxn01442_c0: ITP:D-glucosamine 6-phosphotransferase | ITP + GLUM -> H+ + IDP + D-Glucosamine phosphate | cytosol | 2.7.1.1, 2.7.1.2 | CP170812_1_29 | -
rxn01443_c0: dATP:D-glucosamine 6-phosphotransferase | dATP + GLUM -> H+ + D-Glucosamine phosphate + dADP | cytosol | 2.7.1.1, 2.7.1.2 | CP170812_1_29 | -
rxn02042_c0: ATP:D-hexose 6-phosphotransferase | ATP + D-Hexose -> ADP + D-Hexose 6-phosphate | cytosol | 2.7.1.1, 2.7.1.2 | CP170812_1_29 | -
rxn02043_c0: ITP:D-hexose 6-phosphotransferase | ITP + D-Hexose -> IDP + D-Hexose 6-phosphate | cytosol | 2.7.1.1, 2.7.1.2 | CP170812_1_29 | -
rxn02044_c0: dATP:D-hexose 6-phosphotransferase | dATP + D-Hexose -> dADP + D-Hexose 6-phosphate | cytosol | 2.7.1.1, 2.7.1.2 | CP170812_1_29 | -
rxn02057_c0: ATP:D-hexose 6-phosphotransferase | ATP + Sorbitol -> H+ + ADP + Sorbitol 6-phosphate | cytosol | 2.7.1.1, 2.7.1.2 | CP170812_1_29 | -
rxn02059_c0: ITP:D-hexose 6-phosphotransferase | ITP + Sorbitol -> H+ + IDP + Sorbitol 6-phosphate | cytosol | 2.7.1.1, 2.7.1.2 | CP170812_1_29 | -
rxn02060_c0: dATP:D-hexose 6-phosphotransferase | dATP + Sorbitol -> H+ + dADP + Sorbitol 6-phosphate | cytosol | 2.7.1.1, 2.7.1.2 | CP170812_1_29 | -
rxn02314_c0: ATP:D-tagatose-6-phosphate 1-phosphotransferase | ATP + D-Tagatose 6-phosphate -> H+ + ADP + D-Tagatose 1,6-biphosphate | cytosol | 2.7.1.11 | CP170812_1_1728 or CP170812_1_833 | -
rxn02315_c0: CTP:D-Tagatose 6-phosphate 1-phosphotransferase | CTP + D-Tagatose 6-phosphate -> H+ + CDP + D-Tagatose 1,6-biphosphate | cytosol | 2.7.1.11 | CP170812_1_1728 or CP170812_1_833 | -
rxn02316_c0: UTP:D-Tagatose 6-phosphate 1-phosphotransferase | UTP + D-Tagatose 6-phosphate -> H+ + UDP + D-Tagatose 1,6-biphosphate | cytosol | 2.7.1.11 | CP170812_1_1728 or CP170812_1_833 | -
rxn02317_c0: ITP:D-Tagatose 6-phosphate 1-phosphotransferase | ITP + D-Tagatose 6-phosphate -> H+ + IDP + D-Tagatose 1,6-biphosphate | cytosol | 2.7.1.11 | CP170812_1_1728 or CP170812_1_833 | -
rxn15058_c0: ITP:D-glucose 6-phosphotransferase | ITP + ALPHA-D-GLUCOSE -> H+ + IDP + 6-O-phosphonato-alpha-D-glucopyranose | cytosol | 2.7.1.1, 2.7.1.2 | CP170812_1_29 | -
rxn15364_c0: alpha-D-Glucose 6-phosphate ketol-isomerase | 6-O-phosphonato-alpha-D-glucopyranose <-> 6-O-phosphonato-beta-D-fructofuranose | cytosol | 5.3.1.9 | CP170812_1_2086 or CP170812_1_2906 | -
rxn15063_c0: CTP:D-fructose-6-phosphate 1-phosphotransferase | CTP + 6-O-phosphonato-beta-D-fructofuranose -> H+ + CDP + 1,6-di-O-phosphonato-beta-D-fructofuranose | cytosol | 2.7.1.11 | CP170812_1_1728 or CP170812_1_833 | -
rxn15065_c0: UTP:D-fructose-6-phosphate 1-phosphotransferase | UTP + 6-O-phosphonato-beta-D-fructofuranose -> H+ + UDP + 1,6-di-O-phosphonato-beta-D-fructofuranose | cytosol | 2.7.1.11 | CP170812_1_1728 or CP170812_1_833 | -
rxn15066_c0: ITP:D-fructose-6-phosphate 1-phosphotransferase | ITP + 6-O-phosphonato-beta-D-fructofuranose -> H+ + IDP + 1,6-di-O-phosphonato-beta-D-fructofuranose | cytosol | 2.7.1.11 | CP170812_1_1728 or CP170812_1_833 | -
rxn15493_c0: ATP:D-fructose-6-phosphate 1-phosphotransferase | ATP + 6-O-phosphonato-beta-D-fructofuranose -> H+ + ADP + 1,6-di-O-phosphonato-beta-D-fructofuranose | cytosol | 2.7.1.11 | CP170812_1_1728 or CP170812_1_833 | -
rxn15059_c0: ITP:D-glucose 6-phosphotransferase | beta-D-Glucose + ITP -> H+ + IDP + beta-D-Glucose 6-phosphate | cytosol | 2.7.1.1, 2.7.1.2 | CP170812_1_29 | -
rxn15081_c0: ATP:D-fructose 6-phosphotransferase | ATP + D-Fructose -> H+ + ADP + 6-O-phosphonato-beta-D-fructofuranose | cytosol | 2.7.1.1, 2.7.1.2 | CP170812_1_29 | -
rxn15084_c0: ITP:D-fructose 6-phosphotransferase | ITP + D-Fructose -> H+ + IDP + 6-O-phosphonato-beta-D-fructofuranose | cytosol | 2.7.1.1, 2.7.1.2 | CP170812_1_29 | -
rxn15148_c0: dATP:D-glucose 6-phosphotransferase | dATP + ALPHA-D-GLUCOSE -> H+ + dADP + 6-O-phosphonato-alpha-D-glucopyranose | cytosol | 2.7.1.1, 2.7.1.2 | CP170812_1_29 | -
rxn15149_c0: dATP:D-glucose 6-phosphotransferase | beta-D-Glucose + dATP -> H+ + dADP + beta-D-Glucose 6-phosphate | cytosol | 2.7.1.1, 2.7.1.2 | CP170812_1_29 | -
rxn15150_c0: dATP:D-fructose 6-phosphotransferase | D-Fructose + dATP -> H+ + dADP + 6-O-phosphonato-beta-D-fructofuranose | cytosol | 2.7.1.1, 2.7.1.2 | CP170812_1_29 | -
rxn15173_c0: ATP:D-mannose 6-phosphotransferase | ATP + ALPHA-D-MANNOSE -> H+ + ADP + D-mannose-6-phosphate | cytosol | 2.7.1.1, 2.7.1.2 | CP170812_1_29 | -
rxn15174_c0: ATP:D-mannose 6-phosphotransferase | ATP + beta-D-Mannose -> H+ + ADP + D-mannose-6-phosphate | cytosol | 2.7.1.1, 2.7.1.2 | CP170812_1_29 | -
rxn15175_c0: ITP:D-mannose 6-phosphotransferase | ITP + ALPHA-D-MANNOSE -> H+ + IDP + D-mannose-6-phosphate | cytosol | 2.7.1.1, 2.7.1.2 | CP170812_1_29 | -
rxn15176_c0: ITP:D-mannose 6-phosphotransferase | ITP + beta-D-Mannose -> H+ + IDP + D-mannose-6-phosphate | cytosol | 2.7.1.1, 2.7.1.2 | CP170812_1_29 | -
rxn15180_c0: dATP:D-mannose 6-phosphotransferase | dATP + ALPHA-D-MANNOSE -> H+ + dADP + D-mannose-6-phosphate | cytosol | 2.7.1.1, 2.7.1.2 | CP170812_1_29 | -
rxn15181_c0: dATP:D-mannose 6-phosphotransferase | dATP + beta-D-Mannose -> H+ + dADP + D-mannose-6-phosphate | cytosol | 2.7.1.1, 2.7.1.2 | CP170812_1_29 | -
rxn15249_c0: ATP:alpha-D-glucose 6-phosphotransferase | ATP + ALPHA-D-GLUCOSE -> H+ + ADP + 6-O-phosphonato-alpha-D-glucopyranose | cytosol | 2.7.1.1, 2.7.1.2 | CP170812_1_29 | -
rxn15284_c0: ATP:D-glucosamine 6-phosphotransferase | ATP + beta-D-Glucosamine -> H+ + ADP + D-Glucosamine phosphate | cytosol | 2.7.1.1, 2.7.1.2 | CP170812_1_29 | -
rxn15287_c0: ITP:D-glucosamine 6-phosphotransferase | ITP + beta-D-Glucosamine -> H+ + IDP + D-Glucosamine phosphate | cytosol | 2.7.1.1, 2.7.1.2 | CP170812_1_29 | -
rxn15288_c0: dATP:D-glucosamine 6-phosphotransferase | dATP + beta-D-Glucosamine -> H+ + D-Glucosamine phosphate + dADP | cytosol | 2.7.1.1, 2.7.1.2 | CP170812_1_29 | -
rxn15435_c0: ATP:D-fructose 6-phosphotransferase | ATP + FRUCTOSE -> H+ + ADP + 6-O-phosphonato-beta-D-fructofuranose | cytosol | 2.7.1.1, 2.7.1.2 | CP170812_1_29 | -